Tryptophan metabolism - Mycobacterium leprae Br4923
KEGG pathway mlb00380
Organism: Mycobacterium leprae Br4923 (Prokaryotes > Bacteria > Actinomycetota > Mycobacterium)
Genes are placed on KEGG's reference pathway by orthology. The organism may not use every step.
Only part of this genome's gene assignments is listed here.
Class: Metabolism > Amino acid metabolism

Reactions:
* Indole-3-acetaldehyde => Indole-3-acetate. Indole-3-acetaldehyde + NAD+ + H2O <=> Indole-3-acetate + NADH + H+ (R02678, EC 1.2.1.3). Catalysed by aldehyde dehydrogenase (NAD+): MLBr02639.
* (Indol-3-yl)acetamide => Indole-3-acetate. (Indol-3-yl)acetamide + H2O <=> Indole-3-acetate + Ammonia (R03096, EC 3.5.1.4). Catalysed by amidase: MLBr01596.
* 2-Oxoadipate => Glutaryl-CoA. 2-Oxoadipate + CoA + NAD+ <=> Glutaryl-CoA + CO2 + NADH + H+ (R01933, EC 1.2.1.-). Catalysed by dihydrolipoyl dehydrogenase: lpd (MLBr02387).
* Crotonoyl-CoA => (S)-3-Hydroxybutanoyl-CoA. (S)-3-Hydroxybutanoyl-CoA <=> Crotonoyl-CoA + H2O (R03026, EC 4.2.1.17). Catalysed by enoyl-CoA hydratase: MLBr01241, MLBr01724, MLBr02402; 3-hydroxyacyl-CoA dehydrogenase / enoyl-CoA hydratase / 3-hydroxybutyryl-CoA epimerase: fadB (MLBr02161).
* (S)-3-Hydroxybutanoyl-CoA => Acetoacetyl-CoA. (S)-3-Hydroxybutanoyl-CoA + NAD+ <=> Acetoacetyl-CoA + NADH + H+ (R01975, EC 1.1.1.35). Catalysed by 3-hydroxyacyl-CoA dehydrogenase / enoyl-CoA hydratase / 3-hydroxybutyryl-CoA epimerase: fadB.
* Acetoacetyl-CoA => Acetyl-CoA. 2 Acetyl-CoA <=> CoA + Acetoacetyl-CoA (R00238, EC 2.3.1.9). Catalysed by acetyl-CoA C-acetyltransferase: fadA4 (MLBr01158), fadA (MLBr02162), fadA2 (MLBr02564).
* 5-Hydroxyindoleacetaldehyde => 5-Hydroxyindoleacetate. 5-Hydroxyindoleacetaldehyde + NAD+ + H2O <=> 5-Hydroxyindoleacetate + H+ + NADH (R04903, EC 1.2.1.3). Catalysed by aldehyde dehydrogenase (NAD+): MLBr02639.
